1550024.413 (emmamglass/ProbioticsAndWomensHealth): Transport
Organism: Ruthenibacterium lactatiformans
43 reactions.
The model file names no subsystems; reactions are grouped by the subsystem or pathway that their identifiers have in BiGG, VMH, KEGG or MetaCyc, so a group may be only a fragment of its pathway.

1. Nonpolar-Amino-Acid-Transporting Atpase (rxn18585_c), EC 3.6.3.22
   H2O [extracellular] + L-Tryptophan [extracellular] + ATP [cytosol] -> L-Tryptophan [cytosol] + ADP [cytosol] + Phosphate [cytosol] + H+ [cytosol]

2. calcium (Ca+2) transport via diffusion (extracellular to periplasm) (rxn08186_c)
   Ca2+ [extracellular] <-> Ca2+ [cytosol]

3. Cotransport of L-leucine and H+ (rxn46214_c)
   2 H+ [extracellular] + 2 L-Leucine [extracellular] <-> 2 H+ [cytosol] + 2 L-Leucine [cytosol]

4. Thiamine transport via diffusion (extracellular to periplasm) (rxn09300_c)
   Thiamin [extracellular] <-> Thiamin [cytosol]

5. Nicotinamide Transport (rxn10867_c)
   Nicotinamide [extracellular] <-> Nicotinamide [cytosol]

6. Sulfite Reductase (methylmenaquinone) (rxn13746_c)
   Sulfite [extracellular] + 3 methymenaquinol 7 [extracellular] <-> 3 methylmenaquinone 7 [cytosol] + 3 H2O [cytosol] + H2S [cytosol]

7. Tetrathionate Reductase (rxn13752_c)
   Tetrathionate [extracellular] + methymenaquinol 7 [extracellular] <-> 2 H2S2O3 [cytosol] + methylmenaquinone 7 [cytosol]

8. Trithionate Reductase (rxn30532_c)
   Trithionate [extracellular] + Ubiquinol-8 [extracellular] <-> Sulfite [cytosol] + H2S2O3 [cytosol] + Ubiquinone-8 [cytosol]

9. sulfate transport exchange via proton symport (rxn10604_c)
   H+ [extracellular] + Sulfite [extracellular] <-> H+ [cytosol] + Sulfite [cytosol]

10. sulfate transport via sodium symport (rxn12811_c)
   Sulfate [extracellular] + 2 Na+ [extracellular] <-> 2 Na+ [cytosol] + Sulfate [cytosol]

11. D-Fructose 6-phosphate transport via proton symport (rxn12537_c)
   D-fructose-6-phosphate [extracellular] + H+ [extracellular] <-> H+ [cytosol] + D-fructose-6-phosphate [cytosol]

12. Fructose-6-phosphate transport via phosphate antiport (rxn05554_c)
   D-fructose-6-phosphate [extracellular] + 2 Phosphate [extracellular] <-> 2 Phosphate [cytosol] + D-fructose-6-phosphate [cytosol]

13. Folate Transport (Plasma Membrane) (rxn29888_c)
   Folate [extracellular] <-> Folate [cytosol]

14. Monosaccharide-Transporting Atpase (rxn05549_c), EC 3.6.3.17
   Thyminose [extracellular] + H2O [extracellular] + ATP [cytosol] -> ADP [cytosol] + Phosphate [cytosol] + H+ [cytosol] + Thyminose [cytosol]

15. inosine transport via diffusion (extracellular to periplasm) (rxn08754_c)
   Inosine [extracellular] <-> Inosine [cytosol]

16. L-tyrosine transport via diffusion (extracellular to periplasm) (rxn09339_c)
   L-Tyrosine [extracellular] <-> L-Tyrosine [cytosol]

17. deoxyuridine transport via diffusion (extracellular to periplasm) (rxn08377_c)
   Deoxyuridine [extracellular] <-> Deoxyuridine [cytosol]

18. nitrite Reductase (Ubiquinole-8, periplasm) (rxn09018_c)
   3 Ubiquinol-8 [extracellular] + H+ [extracellular] + Nitrite [extracellular] -> 2 H2O [cytosol] + NH3 [cytosol] + 3 Ubiquinone-8 [cytosol]

19. Light_rxn_1 (rxn31584_c)
   2 NADPH [cytosol] + O2 [cytosol] + 14 H+ [cytosol] -> 2 H2O [extracellular] + 2 NADP [cytosol] + 12 H+ [extracellular]

20. Abc-Type Manganese Permease Complex (rxn05149_c), EC 3.6.3.35, 3.A.1.15.-, 7.2.2.c
   Mn2+ [extracellular] + H2O [extracellular] + ATP [cytosol] <-> Mn2+ [cytosol] + ADP [cytosol] + Phosphate [cytosol] + H+ [cytosol]

21. TRANS-RXN-227.cm (rxn29082_c)
   Citrulline [extracellular] <-> Citrulline [cytosol]

22. Vitamin B6 Transport (Plasma Membrane) (rxn13097_c)
   Pyridoxol [extracellular] <-> Pyridoxol [cytosol]

23. Chloride/Proton Antiport (rxn08233_c)
   2 Cl- [extracellular] + H+ [extracellular] <-> H+ [cytosol] + 2 Cl- [cytosol]

24. Cotransport of L-phenylalanine and H+ (rxn40745_c)
   2 L-Phenylalanine [extracellular] + 2 H+ [extracellular] <-> 2 L-Phenylalanine [cytosol] + 2 H+ [cytosol]

25. Mg2+-Importing Atpase (rxn08924_c), EC 3.6.3.2, 7.2.2.m
   H2O [extracellular] + ATP [cytosol] + Mg [extracellular] -> ADP [cytosol] + Phosphate [cytosol] + H+ [cytosol] + Mg [cytosol]

26. Nonpolar-Amino-Acid-Transporting Atpase (rxn05168_c), EC 3.6.3.22
   L-Valine [extracellular] + H2O [extracellular] + ATP [cytosol] -> ADP [cytosol] + Phosphate [cytosol] + H+ [cytosol] + L-Valine [cytosol]

27. Rxnbwi-115367.Ce (rxn05166_c)
   Co2+ [extracellular] + H2O [extracellular] + ATP [cytosol] <-> ADP [cytosol] + Phosphate [cytosol] + H+ [cytosol] + Co2+ [cytosol]

28. Riboflavin permease (rxn05224_c)
   Riboflavin [extracellular] <-> Riboflavin [cytosol]

29. Cotransport of L-histidine and H+ (rxn44825_c)
   2 H+ [extracellular] + 2 L-Histidine [extracellular] <-> 2 H+ [cytosol] + 2 L-Histidine [cytosol]

30. Cotransport of L-methionine and H+ (rxn47471_c)
   2 L-Methionine [extracellular] + 2 H+ [extracellular] <-> 2 L-Methionine [cytosol] + 2 H+ [cytosol]

31. Biotin ABC transporter (rxn05223_c)
   BIOT [extracellular] + H2O [extracellular] + ATP [cytosol] -> ADP [cytosol] + Phosphate [cytosol] + H+ [cytosol] + BIOT [cytosol]

32. - (rxn32502_c)
   L-Glutamate [extracellular] + L-Proline [extracellular] <-> L-Glutamate [cytosol] + L-Proline [cytosol]

33. L-Lysine Transport Out Via Proton Antiport Reversible (rxn05305_c)
   L-Lysine [extracellular] + H+ [extracellular] <-> L-Lysine [cytosol] + H+ [cytosol]

34. Trans-Rxnbwi-115637.Ce.Maizeexp.Asn_Asn (rxn05508_c)
   H+ [extracellular] + L-Asparagine [extracellular] <-> H+ [cytosol] + L-Asparagine [cytosol]

35. D-Glucose Transport Via Pep:Pyr Pts (rxn05226_c)
   D-Glucose [extracellular] + Phosphoenolpyruvate [cytosol] -> Pyruvate [cytosol] + D-glucose-6-phosphate [cytosol]

36. Cotransport of L-alanine and H+ (rxn47859_c)
   2 L-Alanine [extracellular] + 2 H+ [extracellular] <-> 2 L-Alanine [cytosol] + 2 H+ [cytosol]

37. L-Isoleucine Transport In Via Sodium Symport (rxn05241_c)
   L-Isoleucine [extracellular] + Na+ [extracellular] <-> L-Isoleucine [cytosol] + Na+ [cytosol]

38. Cotransport of L-serine and H+ (rxn42988_c)
   2 L-Serine [extracellular] + 2 H+ [extracellular] <-> 2 L-Serine [cytosol] + 2 H+ [cytosol]

39. sodium independent glutamine/arginine exchange (rxn27379_c)
   L-Arginine [extracellular] + L-Glutamine [extracellular] <-> L-Arginine [cytosol] + L-Glutamine [cytosol]

40. Cotransport of L-glycine and H+ (rxn42058_c)
   2 Glycine [extracellular] + 2 H+ [extracellular] <-> 2 Glycine [cytosol] + 2 H+ [cytosol]

41. Aspartate:Na+ symporter (rxn34357_c)
   L-Aspartate [extracellular] + Na+ [extracellular] <-> L-Aspartate [cytosol] + Na+ [cytosol]

42. Cotransport of L-cysteine and H+ (rxn47074_c)
   2 H+ [extracellular] + 2 L-Cysteine [extracellular] <-> 2 H+ [cytosol] + 2 L-Cysteine [cytosol]

43. Trans-Rxnbwi-115637.Ce.Maizeexp.Thr_Thr (rxn05300_c)
   H+ [extracellular] + L-Threonine [extracellular] <-> H+ [cytosol] + L-Threonine [cytosol]